# Fatty acid metabolism - Methylorubrum extorquens DM4
KEGG pathway mdi01212
Organism: Methylorubrum extorquens DM4 (Prokaryotes > Bacteria > Alphaproteobacteria > Methylorubrum)
Derived from the reference map by orthology, which does not show that the pathway is active here.
Class: Pathway map

[Fatty acid biosynthesis, elongation (module M00083, complete in this genome)]
(1) Acetyl-[acyl-carrier protein] + Malonyl-[acyl-carrier protein] => Acetoacetyl-[acp]. Acetyl-[acyl-carrier protein] + Malonyl-[acyl-carrier protein] <=> Acetoacetyl-[acp] + CO2 + Acyl-carrier protein (R04355, EC 2.3.1.179, 2.3.1.41). Catalysed by 3-oxoacyl-[acyl-carrier-protein] synthase I: fabB (METDI0495); 3-oxoacyl-[acyl-carrier-protein] synthase II: fabF (METDI0531), METDI5596, METDI5597.
(2) Acetoacetyl-[acp] => (3R)-3-Hydroxybutanoyl-[acyl-carrier protein]. (3R)-3-Hydroxybutanoyl-[acyl-carrier protein] + NADP+ <=> Acetoacetyl-[acp] + NADPH + H+ (R04533, EC 1.1.1.100). Catalysed by 3-oxoacyl-[acyl-carrier protein] reductase: METDI0165, fabG (METDI0528), METDI4223, METDI5595, METDI5644.
(3) (3R)-3-Hydroxybutanoyl-[acyl-carrier protein] => But-2-enoyl-[acyl-carrier protein]. (3R)-3-Hydroxybutanoyl-[acyl-carrier protein] <=> But-2-enoyl-[acyl-carrier protein] + H2O (R04428, EC 4.2.1.59). Catalysed by 3-hydroxyacyl-[acyl-carrier protein] dehydratase / trans-2-decenoyl-[acyl-carrier protein] isomerase: fabA (METDI0494); 3-hydroxyacyl-[acyl-carrier-protein] dehydratase: METDI5598, fabZ (METDI5728).
(4) But-2-enoyl-[acyl-carrier protein] => Butyryl-[acp]. Butyryl-[acp] + NAD+ <=> But-2-enoyl-[acyl-carrier protein] + NADH + H+ (R04429, EC 1.3.1.9). Catalysed by enoyl-[acyl-carrier protein] reductase I: fabI (METDI0293), fabI (METDI0497), fabI (METDI5295), fabI (p2METDI0040). Alternatively: Butyryl-[acp] + NADP+ <=> But-2-enoyl-[acyl-carrier protein] + NADPH + H+ (R04430, EC 1.3.1.10). Catalysed by enoyl-[acyl-carrier protein] reductase I: fabI.
(5) Butyryl-[acp] + Malonyl-[acyl-carrier protein] => 3-Oxohexanoyl-[acp]. Butyryl-[acp] + Malonyl-[acyl-carrier protein] <=> 3-Oxohexanoyl-[acp] + CO2 + Acyl-carrier protein (R04952, EC 2.3.1.179, 2.3.1.41). Catalysed by 3-oxoacyl-[acyl-carrier-protein] synthase I: fabB; 3-oxoacyl-[acyl-carrier-protein] synthase II: fabF, METDI5596, METDI5597.
(6) 3-Oxohexanoyl-[acp] => (3R)-3-Hydroxyhexanoyl-[acyl-carrier protein]. (3R)-3-Hydroxyhexanoyl-[acyl-carrier protein] + NADP+ <=> 3-Oxohexanoyl-[acp] + NADPH + H+ (R04953, EC 1.1.1.100). Catalysed by 3-oxoacyl-[acyl-carrier protein] reductase: METDI0165, fabG, METDI4223, METDI5595, METDI5644.
(7) (3R)-3-Hydroxyhexanoyl-[acyl-carrier protein] => trans-Hex-2-enoyl-[acp]. (3R)-3-Hydroxyhexanoyl-[acyl-carrier protein] <=> trans-Hex-2-enoyl-[acp] + H2O (R04954, EC 4.2.1.59). Catalysed by 3-hydroxyacyl-[acyl-carrier protein] dehydratase / trans-2-decenoyl-[acyl-carrier protein] isomerase: fabA; 3-hydroxyacyl-[acyl-carrier-protein] dehydratase: METDI5598, fabZ.
(8) trans-Hex-2-enoyl-[acp] => Hexanoyl-[acp]. Hexanoyl-[acp] + NAD+ <=> trans-Hex-2-enoyl-[acp] + NADH + H+ (R04955, EC 1.3.1.9). Catalysed by enoyl-[acyl-carrier protein] reductase I: fabI. Alternatively: Hexanoyl-[acp] + NADP+ <=> trans-Hex-2-enoyl-[acp] + NADPH + H+ (R04956, EC 1.3.1.10). Catalysed by enoyl-[acyl-carrier protein] reductase I: fabI.
(9) Hexanoyl-[acp] + Malonyl-[acyl-carrier protein] => 3-Oxooctanoyl-[acp]. Hexanoyl-[acp] + Malonyl-[acyl-carrier protein] <=> 3-Oxooctanoyl-[acp] + CO2 + Acyl-carrier protein (R04957, EC 2.3.1.179, 2.3.1.41). Catalysed by 3-oxoacyl-[acyl-carrier-protein] synthase I: fabB; 3-oxoacyl-[acyl-carrier-protein] synthase II: fabF, METDI5596, METDI5597.
(10) 3-Oxooctanoyl-[acp] => (3R)-3-Hydroxyoctanoyl-[acyl-carrier protein]. (3R)-3-Hydroxyoctanoyl-[acyl-carrier protein] + NADP+ <=> 3-Oxooctanoyl-[acp] + NADPH + H+ (R04536, EC 1.1.1.100). Catalysed by 3-oxoacyl-[acyl-carrier protein] reductase: METDI0165, fabG, METDI4223, METDI5595, METDI5644.
(11) (3R)-3-Hydroxyoctanoyl-[acyl-carrier protein] => trans-Oct-2-enoyl-[acp]. (3R)-3-Hydroxyoctanoyl-[acyl-carrier protein] <=> trans-Oct-2-enoyl-[acp] + H2O (R04537, EC 4.2.1.59). Catalysed by 3-hydroxyacyl-[acyl-carrier protein] dehydratase / trans-2-decenoyl-[acyl-carrier protein] isomerase: fabA; 3-hydroxyacyl-[acyl-carrier-protein] dehydratase: METDI5598, fabZ.
(12) trans-Oct-2-enoyl-[acp] => Octanoyl-[acp]. Octanoyl-[acp] + NAD+ <=> trans-Oct-2-enoyl-[acp] + NADH + H+ (R04958, EC 1.3.1.9). Catalysed by enoyl-[acyl-carrier protein] reductase I: fabI. Alternatively: Octanoyl-[acp] + NADP+ <=> trans-Oct-2-enoyl-[acp] + NADPH + H+ (R04959, EC 1.3.1.10). Catalysed by enoyl-[acyl-carrier protein] reductase I: fabI.
(13) Octanoyl-[acp] + Malonyl-[acyl-carrier protein] => 3-Oxodecanoyl-[acp]. Octanoyl-[acp] + Malonyl-[acyl-carrier protein] <=> 3-Oxodecanoyl-[acp] + CO2 + Acyl-carrier protein (R04960, EC 2.3.1.179, 2.3.1.41). Catalysed by 3-oxoacyl-[acyl-carrier-protein] synthase I: fabB; 3-oxoacyl-[acyl-carrier-protein] synthase II: fabF, METDI5596, METDI5597.
(14) 3-Oxodecanoyl-[acp] => (3R)-3-Hydroxydecanoyl-[acyl-carrier protein]. (3R)-3-Hydroxydecanoyl-[acyl-carrier protein] + NADP+ <=> 3-Oxodecanoyl-[acp] + NADPH (R04534, EC 1.1.1.100). Catalysed by 3-oxoacyl-[acyl-carrier protein] reductase: METDI0165, fabG, METDI4223, METDI5595, METDI5644.
(15) (3R)-3-Hydroxydecanoyl-[acyl-carrier protein] => trans-Dec-2-enoyl-[acp]. (3R)-3-Hydroxydecanoyl-[acyl-carrier protein] <=> trans-Dec-2-enoyl-[acp] + H2O (R04535, EC 4.2.1.59). Catalysed by 3-hydroxyacyl-[acyl-carrier protein] dehydratase / trans-2-decenoyl-[acyl-carrier protein] isomerase: fabA; 3-hydroxyacyl-[acyl-carrier-protein] dehydratase: METDI5598, fabZ.
(16) trans-Dec-2-enoyl-[acp] => Decanoyl-[acp]. Decanoyl-[acp] + NAD+ <=> trans-Dec-2-enoyl-[acp] + NADH + H+ (R04961, EC 1.3.1.9). Catalysed by enoyl-[acyl-carrier protein] reductase I: fabI. Alternatively: Decanoyl-[acp] + NADP+ <=> trans-Dec-2-enoyl-[acp] + NADPH + H+ (R04962, EC 1.3.1.10). Catalysed by enoyl-[acyl-carrier protein] reductase I: fabI.
(17) Decanoyl-[acp] + Malonyl-[acyl-carrier protein] => 3-Oxododecanoyl-[acp]. Decanoyl-[acp] + Malonyl-[acyl-carrier protein] <=> 3-Oxododecanoyl-[acp] + CO2 + Acyl-carrier protein (R04963, EC 2.3.1.179, 2.3.1.41). Catalysed by 3-oxoacyl-[acyl-carrier-protein] synthase I: fabB; 3-oxoacyl-[acyl-carrier-protein] synthase II: fabF, METDI5596, METDI5597.
(18) 3-Oxododecanoyl-[acp] => (3R)-3-Hydroxydodecanoyl-[acyl-carrier protein]. (3R)-3-Hydroxydodecanoyl-[acyl-carrier protein] + NADP+ <=> 3-Oxododecanoyl-[acp] + NADPH + H+ (R04964, EC 1.1.1.100). Catalysed by 3-oxoacyl-[acyl-carrier protein] reductase: METDI0165, fabG, METDI4223, METDI5595, METDI5644.
(19) (3R)-3-Hydroxydodecanoyl-[acyl-carrier protein] => trans-Dodec-2-enoyl-[acp]. (3R)-3-Hydroxydodecanoyl-[acyl-carrier protein] <=> trans-Dodec-2-enoyl-[acp] + H2O (R04965, EC 4.2.1.59). Catalysed by 3-hydroxyacyl-[acyl-carrier protein] dehydratase / trans-2-decenoyl-[acyl-carrier protein] isomerase: fabA; 3-hydroxyacyl-[acyl-carrier-protein] dehydratase: METDI5598, fabZ.
(20) trans-Dodec-2-enoyl-[acp] => Dodecanoyl-[acyl-carrier protein]. Dodecanoyl-[acyl-carrier protein] + NAD+ <=> trans-Dodec-2-enoyl-[acp] + NADH + H+ (R04724, EC 1.3.1.9). Catalysed by enoyl-[acyl-carrier protein] reductase I: fabI. Alternatively: Dodecanoyl-[acyl-carrier protein] + NADP+ <=> trans-Dodec-2-enoyl-[acp] + NADPH + H+ (R04725, EC 1.3.1.10). Catalysed by enoyl-[acyl-carrier protein] reductase I: fabI.
(21) Dodecanoyl-[acyl-carrier protein] + Malonyl-[acyl-carrier protein] => 3-Oxotetradecanoyl-[acp]. Dodecanoyl-[acyl-carrier protein] + Malonyl-[acyl-carrier protein] <=> 3-Oxotetradecanoyl-[acp] + CO2 + Acyl-carrier protein (R04726, EC 2.3.1.179, 2.3.1.41). Catalysed by 3-oxoacyl-[acyl-carrier-protein] synthase I: fabB; 3-oxoacyl-[acyl-carrier-protein] synthase II: fabF, METDI5596, METDI5597.
(22) 3-Oxotetradecanoyl-[acp] => (3R)-3-Hydroxytetradecanoyl-[acyl-carrier protein]. (3R)-3-Hydroxytetradecanoyl-[acyl-carrier protein] + NADP+ <=> 3-Oxotetradecanoyl-[acp] + NADPH + H+ (R04566, EC 1.1.1.100). Catalysed by 3-oxoacyl-[acyl-carrier protein] reductase: METDI0165, fabG, METDI4223, METDI5595, METDI5644.
(23) (3R)-3-Hydroxytetradecanoyl-[acyl-carrier protein] => trans-Tetradec-2-enoyl-[acp]. (3R)-3-Hydroxytetradecanoyl-[acyl-carrier protein] <=> trans-Tetradec-2-enoyl-[acp] + H2O (R04568, EC 4.2.1.59). Catalysed by 3-hydroxyacyl-[acyl-carrier protein] dehydratase / trans-2-decenoyl-[acyl-carrier protein] isomerase: fabA; 3-hydroxyacyl-[acyl-carrier-protein] dehydratase: METDI5598, fabZ.
(24) trans-Tetradec-2-enoyl-[acp] => Tetradecanoyl-[acp]. Tetradecanoyl-[acp] + NAD+ <=> trans-Tetradec-2-enoyl-[acp] + NADH + H+ (R04966, EC 1.3.1.9). Catalysed by enoyl-[acyl-carrier protein] reductase I: fabI. Alternatively: Tetradecanoyl-[acp] + NADP+ <=> trans-Tetradec-2-enoyl-[acp] + NADPH + H+ (R04967, EC 1.3.1.10). Catalysed by enoyl-[acyl-carrier protein] reductase I: fabI.
(25) Tetradecanoyl-[acp] + Malonyl-[acyl-carrier protein] => 3-Oxohexadecanoyl-[acp]. Tetradecanoyl-[acp] + Malonyl-[acyl-carrier protein] <=> 3-Oxohexadecanoyl-[acp] + CO2 + Acyl-carrier protein (R04968, EC 2.3.1.179, 2.3.1.41). Catalysed by 3-oxoacyl-[acyl-carrier-protein] synthase I: fabB; 3-oxoacyl-[acyl-carrier-protein] synthase II: fabF, METDI5596, METDI5597.
(26) 3-Oxohexadecanoyl-[acp] => (3R)-3-Hydroxypalmitoyl-[acyl-carrier protein]. (3R)-3-Hydroxypalmitoyl-[acyl-carrier protein] + NADP+ <=> 3-Oxohexadecanoyl-[acp] + NADPH + H+ (R04543, EC 1.1.1.100). Catalysed by 3-oxoacyl-[acyl-carrier protein] reductase: METDI0165, fabG, METDI4223, METDI5595, METDI5644.
(27) (3R)-3-Hydroxypalmitoyl-[acyl-carrier protein] => trans-Hexadec-2-enoyl-[acp]. (3R)-3-Hydroxypalmitoyl-[acyl-carrier protein] <=> trans-Hexadec-2-enoyl-[acp] + H2O (R04544, EC 4.2.1.59). Catalysed by 3-hydroxyacyl-[acyl-carrier protein] dehydratase / trans-2-decenoyl-[acyl-carrier protein] isomerase: fabA; 3-hydroxyacyl-[acyl-carrier-protein] dehydratase: METDI5598, fabZ.
(28) trans-Hexadec-2-enoyl-[acp] => Hexadecanoyl-[acp]. Hexadecanoyl-[acp] + NAD+ <=> trans-Hexadec-2-enoyl-[acp] + NADH + H+ (R04969, EC 1.3.1.9). Catalysed by enoyl-[acyl-carrier protein] reductase I: fabI. Alternatively: Hexadecanoyl-[acp] + NADP+ <=> trans-Hexadec-2-enoyl-[acp] + NADPH + H+ (R04970, EC 1.3.1.10). Catalysed by enoyl-[acyl-carrier protein] reductase I: fabI.

[Fatty acid biosynthesis, initiation (module M00082, complete in this genome)]
(1) Acetyl-CoA => Malonyl-CoA. ATP + Acetyl-CoA + HCO3- <=> ADP + Orthophosphate + Malonyl-CoA (R00742, EC 6.4.1.2). Catalysed by acetyl-CoA carboxylase, biotin carboxylase subunit: accC (METDI1578); acetyl-CoA carboxylase carboxyl transferase subunit alpha: accA (METDI5784); acetyl-CoA carboxylase carboxyl transferase subunit beta: accD (METDI5481); acetyl-CoA carboxylase biotin carboxyl carrier protein: accB (METDI1577).
(2) Malonyl-CoA => Malonyl-[acyl-carrier protein]. Malonyl-CoA + Acyl-carrier protein <=> CoA + Malonyl-[acyl-carrier protein] (R01626, EC 2.3.1.39). Catalysed by [acyl-carrier-protein] S-malonyltransferase: METDI0030, fabD (METDI0527).
(3) From the substrate of step 1: Acetyl-CoA => Acetyl-[acyl-carrier protein]. Reaction R01624. No gene is listed for this step.
(4) Acetyl-[acyl-carrier protein] + Malonyl-[acyl-carrier protein] => Acetoacetyl-[acp]. Reaction R04355 (fabB, fabF, METDI5596, METDI5597), as in step 1 of module M00083.
* Alternative to steps 3-4: Acetyl-CoA + Malonyl-[acyl-carrier protein] => Acetoacetyl-[acp]. Acetyl-CoA + Malonyl-[acyl-carrier protein] <=> Acetoacetyl-[acp] + CoA + CO2 (R10707, EC 2.3.1.180). Catalysed by 3-oxoacyl-[acyl-carrier-protein] synthase III: fabH (METDI2819), METDI3570, METDI3572.

[beta-Oxidation (module M00087, partly present)]
(1) Palmitoyl-CoA => trans-Hexadec-2-enoyl-CoA. Palmitoyl-CoA + FAD <=> trans-Hexadec-2-enoyl-CoA + FADH2 (R01279, EC 1.3.8.7). Catalysed by acyl-CoA dehydrogenase: acd (METDI5649).
(2) trans-Hexadec-2-enoyl-CoA <=> (S)-3-Hydroxyhexadecanoyl-CoA. (S)-3-Hydroxyhexadecanoyl-CoA <=> trans-Hexadec-2-enoyl-CoA + H2O (R04738, EC 4.2.1.17). Catalysed by 3-hydroxyacyl-CoA dehydrogenase / enoyl-CoA hydratase / 3-hydroxybutyryl-CoA epimerase: METDI4031.
(3) (S)-3-Hydroxyhexadecanoyl-CoA <=> 3-Oxopalmitoyl-CoA. (S)-3-Hydroxyhexadecanoyl-CoA + NAD+ <=> 3-Oxopalmitoyl-CoA + NADH + H+ (R04737, EC 1.1.1.35). Catalysed by 3-hydroxyacyl-CoA dehydrogenase / enoyl-CoA hydratase / 3-hydroxybutyryl-CoA epimerase: METDI4031.
(4) 3-Oxopalmitoyl-CoA <=> Tetradecanoyl-CoA + Acetyl-CoA. Reaction R03991. No gene is listed for this step.
(5) Tetradecanoyl-CoA => trans-Tetradec-2-enoyl-CoA. Tetradecanoyl-CoA + FAD <=> trans-Tetradec-2-enoyl-CoA + FADH2 (R03990, EC 1.3.8.7). Catalysed by acyl-CoA dehydrogenase: acd.
(6) trans-Tetradec-2-enoyl-CoA <=> (S)-3-Hydroxytetradecanoyl-CoA. (S)-3-Hydroxytetradecanoyl-CoA <=> trans-Tetradec-2-enoyl-CoA + H2O (R04740, EC 4.2.1.17). Catalysed by 3-hydroxyacyl-CoA dehydrogenase / enoyl-CoA hydratase / 3-hydroxybutyryl-CoA epimerase: METDI4031.
(7) (S)-3-Hydroxytetradecanoyl-CoA <=> 3-Oxotetradecanoyl-CoA. (S)-3-Hydroxytetradecanoyl-CoA + NAD+ <=> 3-Oxotetradecanoyl-CoA + NADH (R04739, EC 1.1.1.35). Catalysed by 3-hydroxyacyl-CoA dehydrogenase / enoyl-CoA hydratase / 3-hydroxybutyryl-CoA epimerase: METDI4031.
(8) 3-Oxotetradecanoyl-CoA <=> Lauroyl-CoA + Acetyl-CoA. Reaction R03858. No gene is listed for this step.
(9) Lauroyl-CoA => 2-trans-Dodecenoyl-CoA. Lauroyl-CoA + FAD <=> 2-trans-Dodecenoyl-CoA + FADH2 (R03857, EC 1.3.8.7). Catalysed by acyl-CoA dehydrogenase: acd.
(10) 2-trans-Dodecenoyl-CoA <=> (S)-3-Hydroxydodecanoyl-CoA. (S)-3-Hydroxydodecanoyl-CoA <=> 2-trans-Dodecenoyl-CoA + H2O (R04170, EC 4.2.1.17). Catalysed by 3-hydroxyacyl-CoA dehydrogenase / enoyl-CoA hydratase / 3-hydroxybutyryl-CoA epimerase: METDI4031.
(11) (S)-3-Hydroxydodecanoyl-CoA <=> 3-Oxododecanoyl-CoA. (S)-3-Hydroxydodecanoyl-CoA + NAD+ <=> 3-Oxododecanoyl-CoA + NADH + H+ (R04741, EC 1.1.1.35). Catalysed by 3-hydroxyacyl-CoA dehydrogenase / enoyl-CoA hydratase / 3-hydroxybutyryl-CoA epimerase: METDI4031.
(12) 3-Oxododecanoyl-CoA <=> Decanoyl-CoA + Acetyl-CoA. Reaction R04742. No gene is listed for this step.
(13) Decanoyl-CoA => trans-Dec-2-enoyl-CoA. Decanoyl-CoA + FAD <=> trans-Dec-2-enoyl-CoA + FADH2 (R04754, EC 1.3.8.7). Catalysed by acyl-CoA dehydrogenase: acd.
(14) trans-Dec-2-enoyl-CoA <=> (S)-Hydroxydecanoyl-CoA. (S)-Hydroxydecanoyl-CoA <=> trans-Dec-2-enoyl-CoA + H2O (R04744, EC 4.2.1.17). Catalysed by 3-hydroxyacyl-CoA dehydrogenase / enoyl-CoA hydratase / 3-hydroxybutyryl-CoA epimerase: METDI4031.
(15) (S)-Hydroxydecanoyl-CoA <=> 3-Oxodecanoyl-CoA. Reaction R04743. No gene is listed for this step.
(16) 3-Oxodecanoyl-CoA <=> Octanoyl-CoA + Acetyl-CoA. Reaction R03778. No gene is listed for this step.
(17) Octanoyl-CoA => trans-Oct-2-enoyl-CoA. Octanoyl-CoA + FAD <=> trans-Oct-2-enoyl-CoA + FADH2 (R03777, EC 1.3.8.7). Catalysed by acyl-CoA dehydrogenase: acd.
(18) trans-Oct-2-enoyl-CoA <=> (S)-3-Hydroxyoctanoyl-CoA. (S)-3-Hydroxyoctanoyl-CoA <=> trans-Oct-2-enoyl-CoA + H2O (R04746, EC 4.2.1.17). Catalysed by 3-hydroxyacyl-CoA dehydrogenase / enoyl-CoA hydratase / 3-hydroxybutyryl-CoA epimerase: METDI4031.
(19) (S)-3-Hydroxyoctanoyl-CoA <=> 3-Oxooctanoyl-CoA. (S)-3-Hydroxyoctanoyl-CoA + NAD+ <=> 3-Oxooctanoyl-CoA + NADH + H+ (R04745, EC 1.1.1.35). Catalysed by 3-hydroxyacyl-CoA dehydrogenase / enoyl-CoA hydratase / 3-hydroxybutyryl-CoA epimerase: METDI4031.
(20) 3-Oxooctanoyl-CoA <=> Hexanoyl-CoA + Acetyl-CoA. Reaction R04747. No gene is listed for this step.
(21) Hexanoyl-CoA => trans-Hex-2-enoyl-CoA. Hexanoyl-CoA + FAD <=> trans-Hex-2-enoyl-CoA + FADH2 (R04751, EC 1.3.8.7). Catalysed by acyl-CoA dehydrogenase: acd.
(22) trans-Hex-2-enoyl-CoA <=> (S)-Hydroxyhexanoyl-CoA. (S)-Hydroxyhexanoyl-CoA <=> trans-Hex-2-enoyl-CoA + H2O (R04749, EC 4.2.1.17). Catalysed by 3-hydroxyacyl-CoA dehydrogenase / enoyl-CoA hydratase / 3-hydroxybutyryl-CoA epimerase: METDI4031.
(23) (S)-Hydroxyhexanoyl-CoA <=> 3-Oxohexanoyl-CoA. (S)-Hydroxyhexanoyl-CoA + NAD+ <=> 3-Oxohexanoyl-CoA + NADH + H+ (R04748, EC 1.1.1.35). Catalysed by 3-hydroxyacyl-CoA dehydrogenase / enoyl-CoA hydratase / 3-hydroxybutyryl-CoA epimerase: METDI4031.
(24) 3-Oxohexanoyl-CoA <=> Butanoyl-CoA + Acetyl-CoA. Acetyl-CoA + Butanoyl-CoA <=> CoA + 3-Oxohexanoyl-CoA (R01177, EC 2.3.1.9). Catalysed by acetyl-CoA C-acetyltransferase: METDI4034, phaA (METDI4272).
(25) Butanoyl-CoA <=> Crotonoyl-CoA. Butanoyl-CoA + FAD <=> FADH2 + Crotonoyl-CoA (R01175, EC 1.3.8.7). Catalysed by acyl-CoA dehydrogenase: acd.
(26) Crotonoyl-CoA <=> (S)-3-Hydroxybutanoyl-CoA. (S)-3-Hydroxybutanoyl-CoA <=> Crotonoyl-CoA + H2O (R03026, EC 4.2.1.17). Catalysed by 3-hydroxyacyl-CoA dehydrogenase / enoyl-CoA hydratase / 3-hydroxybutyryl-CoA epimerase: METDI4031.
(27) (S)-3-Hydroxybutanoyl-CoA <=> Acetoacetyl-CoA. (S)-3-Hydroxybutanoyl-CoA + NAD+ <=> Acetoacetyl-CoA + NADH + H+ (R01975, EC 1.1.1.35). Catalysed by 3-hydroxyacyl-CoA dehydrogenase / enoyl-CoA hydratase / 3-hydroxybutyryl-CoA epimerase: METDI4031.
(28) Acetoacetyl-CoA <=> Acetyl-CoA. 2 Acetyl-CoA <=> CoA + Acetoacetyl-CoA (R00238, EC 2.3.1.9). Catalysed by acetyl-CoA C-acetyltransferase: METDI4034, phaA.

[Further reactions]
* Hexadecanoic acid => Palmitoyl-CoA. ATP + Hexadecanoic acid + CoA <=> AMP + Palmitoyl-CoA + Diphosphate (R01280, EC 6.2.1.3). Catalysed by long-chain-fatty-acid---CoA ligase: METDI2387, fadD (METDI4648).
* Hexadecanoyl-[acp] => 3-Oxostearoyl-[acp]. Hexadecanoyl-[acp] + Malonyl-[acyl-carrier protein] <=> 3-Oxostearoyl-[acp] + Acyl-carrier protein + CO2 (R07762, EC 2.3.1.179, 2.3.1.41). Catalysed by 3-oxoacyl-[acyl-carrier-protein] synthase I: fabB; 3-oxoacyl-[acyl-carrier-protein] synthase II: fabF, METDI5596, METDI5597.
* 3-Oxostearoyl-[acp] => (3R)-3-Hydroxyoctadecanoyl-[acyl-carrier protein]. 3-Oxostearoyl-[acp] + NADPH + H+ <=> (3R)-3-Hydroxyoctadecanoyl-[acyl-carrier protein] + NADP+ (R07763, EC 1.1.1.100). Catalysed by 3-oxoacyl-[acyl-carrier protein] reductase: METDI0165, fabG, METDI4223, METDI5595, METDI5644.
* (3R)-3-Hydroxyoctadecanoyl-[acyl-carrier protein] => (2E)-Octadecenoyl-[acp]. (3R)-3-Hydroxyoctadecanoyl-[acyl-carrier protein] <=> (2E)-Octadecenoyl-[acp] + H2O (R07764, EC 2.3.1.-, 4.2.1.-). Catalysed by 3-hydroxyacyl-[acyl-carrier-protein] dehydratase: METDI5598, fabZ.
* (2E)-Octadecenoyl-[acp] => Octadecanoyl-[acyl-carrier protein]. (2E)-Octadecenoyl-[acp] + NADH + H+ <=> Octadecanoyl-[acyl-carrier protein] + NAD+ (R07765, EC 1.3.1.9). Catalysed by enoyl-[acyl-carrier protein] reductase I: fabI.

[Modules complete in this genome]
* beta-Oxidation, acyl-CoA synthesis (M00086)
* Fatty acid biosynthesis, initiation (M00082)
* Fatty acid biosynthesis, elongation (M00083)
